One subsystem of Gut microbiome atlas model msp_0381, a genome-scale metabolic model of Alistipes senegalensis (metagenomic species pangenome msp_0381): 7 reactions.
The model file names no subsystems; reactions are grouped by the subsystem or pathway that their identifiers have in BiGG, VMH, KEGG or MetaCyc, so a group may be only a fragment of its pathway.

1. L-Phenylalanine:2-oxoglutarate aminotransferase, EC 2.6.1.1, 2.6.1.1, 2.6.1.9, 2.6.1.5, 2.6.1.57, 2.6.1.58, 2.6.1.9
   2-Oxoglutarate + L-Phenylalanine <-> L-Glutamate + Phenylpyruvate  (cytosol)

2. D-Phenylalanine:2-oxoglutarate aminotransferase, EC 2.6.1.21
   2-Oxoglutarate + D-Phenylalanine <-> Phenylpyruvate + D-Glutamate  (cytosol)

3. 4-hydroxy-2-oxopentanoate pyruvate-lyase, EC 4.1.3.39
   Pyruvate + Acetaldehyde <-> 4-Hydroxy-2-oxovalerate  (cytosol)

4. N-Benzoylglycine amidohydrolase, EC 3.5.1.32
   H2O + Hippurate <-> Glycine + Benzoate  (cytosol)

5. S-Adenosyl-L-methionine:caffeoyl-CoA 3-O-methyltransferase, EC 2.1.1.104
   S-Adenosyl-L-methionine + Caffeoyl-CoA -> S-Adenosyl-homocysteine + H+ + Feruloyl-CoA  (cytosol)

6. Phenylpropanoate:NAD+ delta2-oxidoreductase, EC 1.3.1.31
   NADH + H+ + (E)-Cinnamate -> NAD + Phenylpropanoate  (cytosol)

7. Phenylglyoxylate:NAD+ oxidoreductase, EC 1.2.1.58
   NAD + CoA + Benzoylformate -> NADH + CO2 + Benzoyl-CoA  (cytosol)

Subsystem: Phenylalanine metabolism